# Metabolic pathways - Aeromonas jandaei (part 5 of 8)
KEGG pathway ajd01100
Organism: Aeromonas jandaei (Prokaryotes > Bacteria > other Gammaproteobacteria > Aeromonas)
Derived from the reference map by orthology, which does not show that the pathway is active here.
Only part of this genome's gene assignments is listed here.

[Ubiquinone biosynthesis, O2-independent, prokaryotes, chorismate (+ polyprenyl-PP) => ubiquinol (module M00989, partly present)]
Step 8: 5-Methoxy-2-methyl-3-(all-trans-polyprenyl)benzene-1,4-diol <=> 3-Demethylubiquinol. 5-Methoxy-2-methyl-3-(all-trans-polyprenyl)benzene-1,4-diol + Prephenate + Acceptor <=> 3-Demethylubiquinol + Phenylpyruvate + CO2 + Reduced acceptor (R13441, EC 1.97.1.15). Catalysed by 2-(all-trans-polyprenyl)phenol 6-hydroxylase (prephenate) UbiU: I6H43_19495; 2-(all-trans-polyprenyl)phenol 6-hydroxylase (prephenate) UbiV: I6H43_19490.
Step 9: 3-Demethylubiquinol <=> Ubiquinol. Reaction R12657 (ubiG), as in step 9 of module M00117.

[PreQ1 biosynthesis, GTP => 7-Aminomethyl-7-deazaguanine (module M00988, partly present)]
Step 1: GTP <=> Formamidopyrimidine nucleoside triphosphate. Reaction R00428 (folE), as in step 1 of module M00126.
Step 2: Formamidopyrimidine nucleoside triphosphate <=> 2,5-Diaminopyrimidine nucleoside triphosphate. Reaction R05046 (folE), as in step 2 of module M00126.
Step 3: 2,5-Diaminopyrimidine nucleoside triphosphate <=> 2,5-Diamino-6-(5'-triphosphoryl-3',4'-trihydroxy-2'-oxopentyl)-amino-4-oxopyrimidine. Reaction R05048 (folE), as in step 3 of module M00126.
Step 4: 2,5-Diamino-6-(5'-triphosphoryl-3',4'-trihydroxy-2'-oxopentyl)-amino-4-oxopyrimidine <=> 7,8-Dihydroneopterin 3'-triphosphate. Reaction R04639 (folE), as in step 4 of module M00126.
Step 5: 7,8-Dihydroneopterin 3'-triphosphate <=> 6-Carboxy-5,6,7,8-tetrahydropterin. Reaction R09959.
Step 6: 6-Carboxy-5,6,7,8-tetrahydropterin <=> 7-Carboxy-7-carbaguanine. 6-Carboxy-5,6,7,8-tetrahydropterin <=> 7-Carboxy-7-carbaguanine + Ammonia (R10002, EC 4.3.99.3). Catalysed by 7-carboxy-7-deazaguanine synthase: queE (I6H43_19875).
Step 7: 7-Carboxy-7-carbaguanine <=> 7-Cyano-7-carbaguanine. 2 ATP + Ammonia + 7-Carboxy-7-carbaguanine <=> 2 AMP + 2 Diphosphate + 7-Cyano-7-carbaguanine (R09978, EC 6.3.4.20). Catalysed by 7-cyano-7-deazaguanine synthase: queC (I6H43_19870).
Step 8: 7-Cyano-7-carbaguanine <=> 7-Aminomethyl-7-carbaguanine. 7-Aminomethyl-7-carbaguanine + 2 NADP+ <=> 7-Cyano-7-carbaguanine + 2 NADPH + 2 H+ (R07605, EC 1.7.1.13). Catalysed by 7-cyano-7-deazaguanine reductase: queF (I6H43_05440).

[Formaldehyde assimilation, serine pathway (module M00346, partly present)]
Step 1: Glycine <=> L-Serine. Reaction R00945 (I6H43_06020), as in step 1 of module M00140.
Step 2: L-Serine <=> Hydroxypyruvate. Reaction R00588.
Step 3: Hydroxypyruvate <=> D-Glycerate. D-Glycerate + NAD+ <=> Hydroxypyruvate + NADH + H+ (R01388, EC 1.1.1.29). Catalysed by glycerate dehydrogenase: I6H43_15920.
Step 4: D-Glycerate <=> 2-Phospho-D-glycerate. D-Glycerate + ATP <=> 2-Phospho-D-glycerate + ADP (R08572, EC 2.7.1.165). Catalysed by glycerate 2-kinase: I6H43_07795.
Step 5: 2-Phospho-D-glycerate <=> Phosphoenolpyruvate. Reaction R00658 (eno), as in step 9 of module M00001.
Step 6: Phosphoenolpyruvate <=> Oxaloacetate. Reaction R00345 (ppc), as in step 3 of module M00173.
Step 7: Oxaloacetate <=> (S)-Malate. Reaction R00342 (mdh), as in step 10 of module M00009.
Step 8: (S)-Malate <=> L-Malyl-CoA. Reaction R01256.
Step 9: L-Malyl-CoA <=> Glyoxylate. Reaction R00473.
Step 10: Glyoxylate <=> Glycine. Reaction R00588.

[De novo pyrimidine biosynthesis, glutamine (+ PRPP) => UMP (module M00051, partly present)]
Step 1: L-Glutamine <=> Carbamoyl phosphate. 2 ATP + L-Glutamine + HCO3- + H2O <=> 2 ADP + Orthophosphate + L-Glutamate + Carbamoyl phosphate (R00575, EC 6.3.5.5). Catalysed by carbamoyl-phosphate synthase large subunit: I6H43_02430, carB (I6H43_18800); carbamoyl-phosphate synthase small subunit: carA (I6H43_18795).
Step 2: Carbamoyl phosphate <=> N-Carbamoyl-L-aspartate. Carbamoyl phosphate + L-Aspartate <=> Orthophosphate + N-Carbamoyl-L-aspartate (R01397, EC 2.1.3.2). Catalysed by aspartate carbamoyltransferase catalytic subunit: pyrB (I6H43_09640).
Step 3: N-Carbamoyl-L-aspartate <=> (S)-Dihydroorotate. (S)-Dihydroorotate + H2O <=> N-Carbamoyl-L-aspartate (R01993, EC 3.5.2.3). Catalysed by dihydroorotase: I6H43_02720, I6H43_12345.
Step 4: (S)-Dihydroorotate <=> Orotate. (S)-Dihydroorotate + Quinone <=> Orotate + Hydroquinone (R01868, EC 1.3.5.2). Catalysed by dihydroorotate dehydrogenase: pyrD (I6H43_00335).
Step 5: Orotate + 5-Phospho-alpha-D-ribose 1-diphosphate <=> Orotidine 5'-phosphate. Orotidine 5'-phosphate + Diphosphate <=> Orotate + 5-Phospho-alpha-D-ribose 1-diphosphate (R01870, EC 2.4.2.10). Catalysed by orotate phosphoribosyltransferase: pyrE (I6H43_10005).
Step 6: Orotidine 5'-phosphate <=> UMP. Orotidine 5'-phosphate <=> UMP + CO2 (R00965, EC 4.1.1.23). Catalysed by orotidine-5'-phosphate decarboxylase: pyrF (I6H43_19855).

[Pantothenate biosynthesis, valine/L-aspartate => pantothenate (module M00119, partly present)]
Step 1: L-Valine <=> 3-Methyl-2-oxobutanoic acid. Reaction R01214 (I6H43_09920), as in step 5 of module M00019.
Step 2: 3-Methyl-2-oxobutanoic acid <=> 2-Dehydropantoate. 5,10-Methylenetetrahydrofolate + 3-Methyl-2-oxobutanoic acid + H2O <=> Tetrahydrofolate + 2-Dehydropantoate (R01226, EC 2.1.2.11). Catalysed by 3-methyl-2-oxobutanoate hydroxymethyltransferase: panB (I6H43_14350).
Step 3: 2-Dehydropantoate <=> (R)-Pantoate. (R)-Pantoate + NADP+ <=> 2-Dehydropantoate + NADPH + H+ (R02472, EC 1.1.1.169). Catalysed by 2-dehydropantoate 2-reductase: I6H43_05515.
Step 4: New starting compound: L-Aspartate <=> beta-Alanine. L-Aspartate <=> beta-Alanine + CO2 (R00489, EC 4.1.1.15). Catalysed by glutamate decarboxylase: I6H43_15020.
Step 5: (R)-Pantoate + beta-Alanine <=> Pantothenate. ATP + (R)-Pantoate + beta-Alanine <=> AMP + Diphosphate + Pantothenate (R02473, EC 6.3.2.1). Catalysed by pantoate--beta-alanine ligase: panC (I6H43_14355).

[Arginine succinyltransferase pathway, arginine => glutamate (module M00879, partly present)]
Step 1: L-Arginine <=> N2-Succinyl-L-arginine. Succinyl-CoA + L-Arginine <=> CoA + N2-Succinyl-L-arginine (R00832, EC 2.3.1.109). Catalysed by arginine N-succinyltransferase: astA (I6H43_16185).
Step 2: N2-Succinyl-L-arginine <=> N2-Succinyl-L-ornithine. N2-Succinyl-L-arginine + 2 H2O <=> N2-Succinyl-L-ornithine + CO2 + 2 Ammonia (R04189, EC 3.5.3.23). Catalysed by succinylarginine dihydrolase: astB (I6H43_16540).
Step 3: N2-Succinyl-L-ornithine <=> N-Succinyl-L-glutamate 5-semialdehyde. Reaction R04217.
Step 4: N-Succinyl-L-glutamate 5-semialdehyde <=> N-Succinyl-L-glutamate. N-Succinyl-L-glutamate 5-semialdehyde + NAD+ + H2O <=> N-Succinyl-L-glutamate + NADH + H+ (R05049, EC 1.2.1.71). Catalysed by succinylglutamic semialdehyde dehydrogenase: astD (I6H43_16190).
Step 5: N-Succinyl-L-glutamate <=> L-Glutamate. N-Succinyl-L-glutamate + H2O <=> L-Glutamate + Succinate (R00411, EC 3.5.1.96). Catalysed by succinylglutamate desuccinylase: astE (I6H43_18275).

[Lysine degradation, bacteria, L-lysine => succinate (module M00956, partly present)]
Step 1: L-Lysine <=> Cadaverine. L-Lysine <=> Cadaverine + CO2 (R00462, EC 4.1.1.18). Catalysed by lysine decarboxylase: I6H43_05070.
Step 2: Cadaverine <=> 5-Aminopentanal. Reaction R12214.
Step 3: 5-Aminopentanal <=> 5-Aminopentanoate. 5-Aminopentanal + NAD+ + H2O <=> 5-Aminopentanoate + NADH + H+ (R12215, EC 1.2.1.19). Catalysed by aminobutyraldehyde dehydrogenase: I6H43_16325.
Step 4: 5-Aminopentanoate <=> 5-Oxopentanoate. 5-Aminopentanoate + 2-Oxoglutarate <=> 5-Oxopentanoate + L-Glutamate (R02274, EC 2.6.1.48). Catalysed by 4-aminobutyrate aminotransferase / (S)-3-amino-2-methylpropionate transaminase / 5-aminovalerate transaminase: gabT.
Step 5: 5-Oxopentanoate <=> Glutarate. 5-Oxopentanoate + NAD+ + H2O <=> Glutarate + NADH + H+ (R02401, EC 1.2.1.20). Catalysed by succinate-semialdehyde dehydrogenase / glutarate-semialdehyde dehydrogenase: I6H43_04200.
Step 6: Glutarate + 2-Oxoglutarate <=> (S)-2-Hydroxyglutarate + Succinate. Reaction R12216.
Step 7: (S)-2-Hydroxyglutarate <=> 2-Oxoglutarate. Reaction R12217.

[Methionine degradation (module M00035, partly present)]
Step 1: L-Methionine <=> S-Adenosyl-L-methionine. Orthophosphate + Diphosphate + S-Adenosyl-L-methionine <=> ATP + L-Methionine + H2O (R00177, EC 2.5.1.6). Catalysed by S-adenosylmethionine synthetase: I6H43_05170.
Step 2: S-Adenosyl-L-methionine <=> S-Adenosyl-L-homocysteine. S-Adenosyl-L-methionine + DNA cytosine <=> S-Adenosyl-L-homocysteine + 5-Methylcytosine in DNA (R04858, EC 2.1.1.37). Catalysed by DNA (cytosine-5)-methyltransferase 1: I6H43_11130, I6H43_17590, I6H43_17595.
Step 3: S-Adenosyl-L-homocysteine <=> L-Homocysteine. S-Adenosyl-L-homocysteine + H2O <=> Adenosine + L-Homocysteine (R00192, EC 3.13.2.1). Catalysed by adenosylhomocysteinase: I6H43_18055.
Step 4: L-Serine + L-Homocysteine <=> L-Cystathionine. Reaction R01290.

[Isoleucine biosynthesis, pyruvate => 2-oxobutanoate (module M00535, partly present)]
Step 1: Pyruvate <=> (R)-2-Methylmalate. Reaction R07399.
Step 2: (R)-2-Methylmalate <=> 2-Methylmaleate. (R)-2-Methylmalate <=> 2-Methylmaleate + H2O (R03896, EC 4.2.1.35). Catalysed by 3-isopropylmalate/(R)-2-methylmalate dehydratase large subunit: leuC; 3-isopropylmalate/(R)-2-methylmalate dehydratase small subunit: leuD.
Step 3: 2-Methylmaleate <=> D-erythro-3-Methylmalate. 2-Methylmaleate + H2O <=> D-erythro-3-Methylmalate (R03898, EC 4.2.1.35). Catalysed by 3-isopropylmalate/(R)-2-methylmalate dehydratase large subunit: leuC; 3-isopropylmalate/(R)-2-methylmalate dehydratase small subunit: leuD.
Step 4: D-erythro-3-Methylmalate <=> 2-Oxobutanoate. 2-Oxobutanoate + CO2 + NADH + H+ <=> D-erythro-3-Methylmalate + NAD+ (R00994, EC 1.1.1.85). Catalysed by 3-isopropylmalate dehydrogenase: leuB.

[Cysteine biosynthesis, methionine => cysteine (module M00609, partly present)]
Step 1: L-Methionine <=> S-Adenosyl-L-methionine. Reaction R00177 (I6H43_05170), as in step 1 of module M00035.
Step 2: S-Adenosyl-L-methionine <=> S-Adenosyl-L-homocysteine. Reaction R10404.
Step 3: S-Adenosyl-L-homocysteine <=> S-Ribosyl-L-homocysteine. S-Adenosyl-L-homocysteine + H2O <=> S-Ribosyl-L-homocysteine + Adenine (R00194, EC 3.2.2.9). Catalysed by adenosylhomocysteine nucleosidase: mtnN (I6H43_02375), mtnN (I6H43_06255).
Step 4: S-Ribosyl-L-homocysteine <=> L-Homocysteine. S-Ribosyl-L-homocysteine <=> (S)-4,5-Dihydroxypentane-2,3-dione + L-Homocysteine (R01291, EC 4.4.1.21). Catalysed by S-ribosylhomocysteine lyase: luxS (I6H43_07475).
Step 5: L-Homocysteine <=> L-Cystathionine. Reaction R10305.
Step 6: L-Cystathionine <=> L-Cysteine. Reaction R01001.

[dTDP-L-Rha biosynthesis, Glc-1P => dTDP-L-Rha (module M00793, partly present)]
Step 1: D-Glucose 1-phosphate <=> dTDP-glucose. Reaction R02328.
Step 2: dTDP-glucose <=> dTDP-4-oxo-6-deoxy-D-glucose. dTDP-glucose <=> dTDP-4-oxo-6-deoxy-D-glucose + H2O (R06513, EC 4.2.1.46). Catalysed by dTDP-glucose 4,6-dehydratase: rfbB (I6H43_03815).
Step 3: dTDP-4-oxo-6-deoxy-D-glucose <=> dTDP-4-dehydro-beta-L-rhamnose (R06514, EC 5.1.3.13). Catalysed by dTDP-4-dehydrorhamnose 3,5-epimerase: I6H43_02460, rfbC (I6H43_03795).
Step 4: dTDP-4-dehydro-beta-L-rhamnose <=> dTDP-L-rhamnose. dTDP-L-rhamnose + NADP+ <=> dTDP-4-dehydro-beta-L-rhamnose + NADPH + H+ (R02777, EC 1.1.1.133). Catalysed by dTDP-4-dehydrorhamnose reductase: rfbD (I6H43_03810).

[Thiamine salvage pathway, HMP/HET => TMP (module M00899, partly present)]
Step 1: 5-(2-Hydroxyethyl)-4-methylthiazole <=> 4-Methyl-5-(2-phosphooxyethyl)thiazole. Reaction R04448.
Step 2: New starting compound: 4-Amino-5-hydroxymethyl-2-methylpyrimidine <=> 4-Amino-2-methyl-5-(phosphooxymethyl)pyrimidine. ATP + 4-Amino-5-hydroxymethyl-2-methylpyrimidine <=> ADP + 4-Amino-2-methyl-5-(phosphooxymethyl)pyrimidine (R03471, EC 2.7.1.49). Catalysed by hydroxymethylpyrimidine kinase / phosphomethylpyrimidine kinase / thiamine-phosphate diphosphorylase: thiE.
Step 3: 4-Amino-2-methyl-5-(phosphooxymethyl)pyrimidine <=> 4-Amino-5-hydroxymethyl-2-methylpyrimidine diphosphate. Reaction R04509 (thiE), as in step 7 of module M00127.
Step 4: 4-Amino-5-hydroxymethyl-2-methylpyrimidine diphosphate + 4-Methyl-5-(2-phosphooxyethyl)thiazole <=> Thiamin monophosphate. 4-Amino-5-hydroxymethyl-2-methylpyrimidine diphosphate + 4-Methyl-5-(2-phosphooxyethyl)thiazole <=> Diphosphate + Thiamin monophosphate (R03223, EC 2.5.1.3). Catalysed by hydroxymethylpyrimidine kinase / phosphomethylpyrimidine kinase / thiamine-phosphate diphosphorylase: thiE.

[C10-C20 isoprenoid biosynthesis, bacteria (module M00364, partly present)]
Step 1: Dimethylallyl diphosphate + Isopentenyl diphosphate <=> Geranyl diphosphate. Dimethylallyl diphosphate + Isopentenyl diphosphate <=> Diphosphate + Geranyl diphosphate (R01658, EC 2.5.1.1). Catalysed by farnesyl diphosphate synthase: ispA (I6H43_05945).
Step 2: Geranyl diphosphate + Isopentenyl diphosphate <=> trans,trans-Farnesyl diphosphate. Geranyl diphosphate + Isopentenyl diphosphate <=> Diphosphate + trans,trans-Farnesyl diphosphate (R02003, EC 2.5.1.10). Catalysed by farnesyl diphosphate synthase: ispA.
Step 3: trans,trans-Farnesyl diphosphate + Isopentenyl diphosphate <=> Geranylgeranyl diphosphate. Reaction R02061.

[Polyamine biosynthesis, arginine => agmatine => putrescine => spermidine (module M00133, partly present)]
Step 1: L-Arginine <=> Agmatine. L-Arginine <=> Agmatine + CO2 (R00566, EC 4.1.1.19). Catalysed by arginine decarboxylase: speA (I6H43_18075).
Step 2: Agmatine <=> Putrescine. Reaction R01157.
Step 3: New starting compound: S-Adenosyl-L-methionine <=> S-Adenosylmethioninamine. Reaction R00178.
Step 4: S-Adenosylmethioninamine + Putrescine <=> Spermidine. S-Adenosylmethioninamine + Putrescine <=> 5'-Methylthioadenosine + Spermidine (R01920, EC 2.5.1.16). Catalysed by spermidine synthase: I6H43_11515.

[Entner-Doudoroff pathway, glucose-6P => glyceraldehyde-3P + pyruvate (module M00008, partly present)]
Step 1: beta-D-Glucose 6-phosphate <=> D-Glucono-1,5-lactone 6-phosphate. Reaction R02736.
Step 2: D-Glucono-1,5-lactone 6-phosphate <=> 6-Phospho-D-gluconate. Reaction R02035.
Step 3: 6-Phospho-D-gluconate <=> 2-Dehydro-3-deoxy-6-phospho-D-gluconate. 6-Phospho-D-gluconate <=> 2-Dehydro-3-deoxy-6-phospho-D-gluconate + H2O (R02036, EC 4.2.1.12). Catalysed by phosphogluconate dehydratase: I6H43_11550.
Step 4: 2-Dehydro-3-deoxy-6-phospho-D-gluconate <=> D-Glyceraldehyde 3-phosphate + Pyruvate (R05605, EC 4.1.2.14). Catalysed by 2-dehydro-3-deoxyphosphogluconate aldolase / (4S)-4-hydroxy-2-oxoglutarate aldolase: I6H43_11555.

[Acylglycerol degradation (module M00098, partly present)]
Step 1: Triacylglycerol <=> 1,2-Diacyl-sn-glycerol. Triacylglycerol + H2O <=> 1,2-Diacyl-sn-glycerol + Fatty acid (R02250, EC 3.1.1.3). Catalysed by triacylglycerol lipase: I6H43_12015.
Step 2: 1,2-Diacyl-sn-glycerol <=> 1-Acylglycerol. 1,2-Diacyl-sn-glycerol + H2O <=> 1-Acylglycerol + Fatty acid (R02687, EC 3.1.1.3). Catalysed by triacylglycerol lipase: I6H43_12015.
Step 3: 1-Acylglycerol <=> Glycerol. Reaction R01351.

[GDP-DDmanHep biosynthesis, sedoheptulose-7P => GDP-DDmanHep (module M01028, partly present)]
Step 1: Sedoheptulose 7-phosphate <=> D-glycero-alpha-D-manno-Heptose 7-phosphate (R09769, EC 5.3.1.28). Catalysed by D-sedoheptulose 7-phosphate isomerase: lpcA.
Step 2: D-glycero-alpha-D-manno-Heptose 7-phosphate <=> D-glycero-alpha-D-manno-Heptose 1,7-bisphosphate. Reaction R09770.
Step 3: D-glycero-alpha-D-manno-Heptose 1,7-bisphosphate <=> D-glycero-alpha-D-manno-Heptose 1-phosphate. D-glycero-alpha-D-manno-Heptose 1,7-bisphosphate + H2O <=> D-glycero-alpha-D-manno-Heptose 1-phosphate + Orthophosphate (R09771, EC 3.1.3.83). Catalysed by D-glycero-D-manno-heptose 1,7-bisphosphate phosphatase: gmhB.
Step 4: D-glycero-alpha-D-manno-Heptose 1-phosphate <=> GDP-D-glycero-alpha-D-manno-heptose. Reaction R09772.

[CDP-Abe biosynthesis, Glc-1P => CDP-Abe (module M01030, partly present)]
Step 1: D-Glucose 1-phosphate <=> CDP-glucose. CTP + D-Glucose 1-phosphate <=> Diphosphate + CDP-glucose (R00956, EC 2.7.7.33). Catalysed by glucose-1-phosphate cytidylyltransferase: rfbF (I6H43_02470).
Step 2: CDP-glucose <=> CDP-4-dehydro-6-deoxy-D-glucose. CDP-glucose <=> CDP-4-dehydro-6-deoxy-D-glucose + H2O (R02426, EC 4.2.1.45). Catalysed by CDP-glucose 4,6-dehydratase: rfbG (I6H43_02465).
Step 3: CDP-4-dehydro-6-deoxy-D-glucose <=> CDP-4-dehydro-3,6-dideoxy-D-glucose. Reaction R03391 or R03392.
Step 4: CDP-4-dehydro-3,6-dideoxy-D-glucose <=> CDP-abequose. Reaction R08711.

[Further reactions]
3-Oxopropanoate <=> 3-Hydroxypropanoate. 3-Hydroxypropanoate + NADP+ <=> 3-Oxopropanoate + NADPH + H+ (R09289, EC 1.1.1.-). Catalysed by 3-hydroxy acid dehydrogenase / malonic semialdehyde reductase: I6H43_13265.
3-Hydroxypropionyl-CoA <=> Propenoyl-CoA. 3-Hydroxypropionyl-CoA <=> Propenoyl-CoA + H2O (R03045, EC 4.2.1.17). Catalysed by 3-hydroxyacyl-CoA dehydrogenase / enoyl-CoA hydratase / 3-hydroxybutyryl-CoA epimerase: fadJ; 3-hydroxyacyl-CoA dehydrogenase / enoyl-CoA hydratase / 3-hydroxybutyryl-CoA epimerase / enoyl-CoA isomerase: fadB.
Propenoyl-CoA <=> Propanoyl-CoA. Propanoyl-CoA + NADP+ <=> Propenoyl-CoA + NADPH + H+ (R00919, EC 1.3.1.-). Catalysed by acrylyl-CoA reductase (NADPH): I6H43_09075.
(S)-Methylmalonyl-CoA <=> (R)-Methylmalonyl-CoA. (R)-Methylmalonyl-CoA <=> (S)-Methylmalonyl-CoA (R02765, EC 5.1.99.1). Catalysed by methylmalonyl-CoA/ethylmalonyl-CoA epimerase: I6H43_02565.
Acetaldehyde <=> Acetyl-CoA. Acetaldehyde + CoA + NAD+ <=> Acetyl-CoA + NADH + H+ (R00228, EC 1.2.1.10). Catalysed by acetaldehyde dehydrogenase / alcohol dehydrogenase: adhE (I6H43_18685).
3-Oxo-OPC8-CoA <=> OPC6-CoA. OPC6-CoA + Acetyl-CoA <=> CoA + 3-Oxo-OPC8-CoA (R07891, EC 2.3.1.16). Catalysed by acetyl-CoA acyltransferase: fadA, fadI.
3-Oxo-OPC6-CoA <=> OPC4-CoA. OPC4-CoA + Acetyl-CoA <=> CoA + 3-Oxo-OPC6-CoA (R07895, EC 2.3.1.16). Catalysed by acetyl-CoA acyltransferase: fadA, fadI.
3-Oxo-OPC4-CoA <=> (+)-7-Isojasmonic acid CoA. (+)-7-Isojasmonic acid CoA + Acetyl-CoA <=> CoA + 3-Oxo-OPC4-CoA (R07899, EC 2.3.1.16). Catalysed by acetyl-CoA acyltransferase: fadA, fadI.
(2S)-Ethylmalonyl-CoA <=> (2R)-Ethylmalonyl-CoA (R09979, EC 5.1.99.1). Catalysed by methylmalonyl-CoA/ethylmalonyl-CoA epimerase: I6H43_02565.
2-Oxoglutarate <=> L-Glutamate. L-Glutamate + NADP+ + H2O <=> 2-Oxoglutarate + Ammonia + NADPH + H+ (R00248, EC 1.4.1.13). Catalysed by glutamate synthase (NADPH) large chain: gltB (I6H43_19360); glutamate synthase (NADPH) small chain: I6H43_19355.
5'-Methylthioadenosine <=> 5-Methylthio-D-ribose. 5'-Methylthioadenosine + H2O <=> Adenine + 5-Methylthio-D-ribose (R01401, EC 3.2.2.9). Catalysed by adenosylhomocysteine nucleosidase: mtnN.
5'-Methylthioadenosine <=> S-Methyl-5-thio-D-ribose 1-phosphate. 5'-Methylthioadenosine + Orthophosphate <=> Adenine + S-Methyl-5-thio-D-ribose 1-phosphate (R01402, EC 2.4.2.28). Catalysed by purine-nucleoside/S-methyl-5'-thioadenosine phosphorylase / adenosine deaminase: pgeF.
4-Methylthio-2-oxobutanoic acid <=> L-Methionine. 4-Methylthio-2-oxobutanoic acid + L-Glutamate <=> L-Methionine + 2-Oxoglutarate (R07396, EC 2.6.1.57). Catalysed by aromatic-amino-acid transaminase: I6H43_07880.
trans-Anhydromevalonate 5-phosphate <=> Isopentenyl phosphate. trans-Anhydromevalonate 5-phosphate <=> Isopentenyl phosphate + CO2 (R12895, EC 4.1.1.126). Catalysed by flavin prenyltransferase: I6H43_14415.
L-Lysine <=> D-Lysine (R00460, EC 5.1.1.10). Catalysed by amino-acid racemase: I6H43_14575; amino-acid racemase: alr (I6H43_18725).
alpha-D-Glucose 6-phosphate <=> beta-D-Glucose 6-phosphate (R02739, EC 5.1.3.15, 5.3.1.9). Catalysed by glucose-6-phosphate 1-epimerase: I6H43_14175; glucose-6-phosphate isomerase: pgi.
2-Phosphoglycolate <=> Glycolate. 2-Phosphoglycolate + H2O <=> Glycolate + Orthophosphate (R01334, EC 3.1.3.18). Catalysed by phosphoglycolate phosphatase: I6H43_00015, I6H43_16160.
Uridine <=> alpha-D-Ribose 1-phosphate. Uridine + Orthophosphate <=> Uracil + alpha-D-Ribose 1-phosphate (R01876, EC 2.4.2.2, 2.4.2.3). Catalysed by uridine phosphorylase: udp (I6H43_03660), I6H43_16245; purine/pyrimidine-nucleoside phosphorylase: I6H43_20970.
Cob(II)yrinate a,c diamide <=> Adenosyl cobyrinate a,c diamide. 2 ATP + 2 Cob(II)yrinate a,c diamide + [Reduced NADPH---hemoprotein reductase] <=> 2 Triphosphate + 2 Adenosyl cobyrinate a,c diamide + [Oxidized NADPH---hemoprotein reductase] (R12184, EC 2.5.1.17). Catalysed by cob(I)alamin adenosyltransferase: I6H43_11330, I6H43_19885.
Adenosyl cobyrinate hexaamide <=> Adenosyl cobinamide. ATP + Adenosyl cobyrinate hexaamide + (R)-1-Aminopropan-2-ol <=> ADP + Orthophosphate + Adenosyl cobinamide (R07302, EC 6.3.1.10). Catalysed by adenosylcobinamide-phosphate synthase: I6H43_02380.
Adenosyl cobyrinate hexaamide <=> Adenosyl cobinamide phosphate. Adenosyl cobyrinate hexaamide + D-1-Aminopropan-2-ol O-phosphate + ATP <=> Adenosyl cobinamide phosphate + ADP + Orthophosphate (R06529, EC 6.3.1.10). Catalysed by adenosylcobinamide-phosphate synthase: I6H43_02380.
5-Carboxy-2-pentenoyl-CoA <=> (3S)-3-Hydroxyadipyl-CoA. 5-Carboxy-2-pentenoyl-CoA + H2O <=> (3S)-3-Hydroxyadipyl-CoA (R06942, EC 4.2.1.17). Catalysed by 3-hydroxyacyl-CoA dehydrogenase / enoyl-CoA hydratase / 3-hydroxybutyryl-CoA epimerase: fadJ; 3-hydroxyacyl-CoA dehydrogenase / enoyl-CoA hydratase / 3-hydroxybutyryl-CoA epimerase / enoyl-CoA isomerase: fadB.
(3S)-3-Hydroxyadipyl-CoA <=> 3-Oxoadipyl-CoA. (3S)-3-Hydroxyadipyl-CoA + NAD+ <=> 3-Oxoadipyl-CoA + NADH + H+ (R06941, EC 1.1.1.35). Catalysed by 3-hydroxyacyl-CoA dehydrogenase / enoyl-CoA hydratase / 3-hydroxybutyryl-CoA epimerase: fadJ; 3-hydroxyacyl-CoA dehydrogenase / enoyl-CoA hydratase / 3-hydroxybutyryl-CoA epimerase / enoyl-CoA isomerase: fadB.
3-Oxoadipyl-CoA <=> Succinyl-CoA. Succinyl-CoA + Acetyl-CoA <=> CoA + 3-Oxoadipyl-CoA (R00829, EC 2.3.1.16). Catalysed by acetyl-CoA acyltransferase: fadA, fadI.
Coproporphyrin III <=> Fe-coproporphyrin III. Fe-coproporphyrin III + 2 H+ <=> Coproporphyrin III + Fe2+ (R11329, EC 4.99.1.9). Catalysed by protoporphyrin/coproporphyrin ferrochelatase: hemH.
D-Fructose 6-phosphate <=> D-Mannose 6-phosphate. D-Mannose 6-phosphate <=> D-Fructose 6-phosphate (R00772, EC 5.3.1.8). Catalysed by mannose-6-phosphate isomerase: manA (I6H43_18590).
Oxaloacetate <=> L-Aspartate. L-Aspartate + 2-Oxoglutarate <=> Oxaloacetate + L-Glutamate (R00355, EC 2.6.1.1). Catalysed by aspartate aminotransferase: I6H43_19060.
Pyruvate <=> L-Alanine. L-Alanine + 2-Oxoglutarate <=> Pyruvate + L-Glutamate (R00258, EC 2.6.1.2). Catalysed by alanine-synthesizing transaminase: I6H43_18160.
N-Acetyl-L-citrulline <=> L-Citrulline. N-Acetyl-L-citrulline + H2O <=> Acetate + L-Citrulline (R09107, EC 3.5.1.16). Catalysed by acetylornithine deacetylase: argE.
Indoleglycerol phosphate <=> Indole. Indoleglycerol phosphate <=> Indole + D-Glyceraldehyde 3-phosphate (R02340, EC 4.2.1.20). Catalysed by tryptophan synthase alpha chain: trpA; tryptophan synthase beta chain: trpB.
Acetate <=> Acetyl-CoA. ATP + Acetate + CoA <=> AMP + Diphosphate + Acetyl-CoA (R00235, EC 6.2.1.1). Catalysed by acetyl-CoA synthetase: acs (I6H43_06080).
CO2 <=> Formate. CO2 + Hydrogen <=> Formate (R12754, EC 1.17.98.5). Catalysed by formate dehydrogenase (hydrogenase) / hydrogen-dependent carbon dioxide reductase: fdhF (I6H43_20665).
5,10-Methylenetetrahydrofolate <=> 5-Methyltetrahydrofolate. 5-Methyltetrahydrofolate + NAD+ <=> 5,10-Methylenetetrahydrofolate + NADH + H+ (R07168, EC 1.5.1.54). Catalysed by methylenetetrahydrofolate reductase (NADH): metF (I6H43_08230).
Thiamin monophosphate <=> Thiamine. Thiamin monophosphate + H2O <=> Thiamine + Orthophosphate (R02135, EC 3.1.3.1, 3.1.3.100). Catalysed by alkaline phosphatase: I6H43_02825, I6H43_02830; ribosome biogenesis GTPase / thiamine phosphate phosphatase: rsgA (I6H43_06345).
UDP-N-acetyl-alpha-D-glucosamine <=> UDP-2-acetamido-2,6-dideoxy-beta-L-arabino-hexos-4-ulose. UDP-N-acetyl-alpha-D-glucosamine <=> UDP-2-acetamido-2,6-dideoxy-beta-L-arabino-hexos-4-ulose + H2O (R09697, EC 4.2.1.115). Catalysed by UDP-N-acetylglucosamine 4,6-dehydratase: pseB (I6H43_02390).
5,6-Dihydrouracil <=> 3-Ureidopropionate. 5,6-Dihydrouracil + H2O <=> 3-Ureidopropionate (R02269, EC 3.5.2.2). Catalysed by dihydropyrimidinase: hydA (I6H43_21060).
(R)-5,6-Dihydrothymine <=> (R)-3-Ureidoisobutyrate. (R)-5,6-Dihydrothymine + H2O <=> (R)-3-Ureidoisobutyrate (R03055, EC 3.5.2.2). Catalysed by dihydropyrimidinase: hydA.
Starch <=> Maltodextrin. Starch + n H2O <=> (n+1) Maltodextrin (R11261, EC 3.2.1.68). Catalysed by isoamylase: glgX (I6H43_01125), glgX (I6H43_14155).
L-Threonine <=> 2-Oxobutanoate. L-Threonine <=> 2-Oxobutanoate + Ammonia (R00996, EC 4.3.1.19). Catalysed by threonine dehydratase: ilvA (I6H43_09910), tdcB (I6H43_17025).
(Gal)1 (GlcNAc)2 (S)1 <=> (Gal)1 (GlcNAc)1 (S)1. G13074 + H2O <=> G01391 + N-Acetyl-D-glucosamine (R07809, EC 3.2.1.52). Catalysed by hexosaminidase: I6H43_03390, I6H43_16560.
(Gal)1 (GlcNAc)2 (S)2 <=> (Gal)1 (GlcNAc)1 (S)1. G13073 + H2O <=> G01391 + N-Acetyl-D-glucosamine 6-sulfate (R07810, EC 3.2.1.52). Catalysed by hexosaminidase: I6H43_03390, I6H43_16560.
Ammonia <=> L-Glutamine. ATP + L-Glutamate + Ammonia <=> ADP + Orthophosphate + L-Glutamine (R00253, EC 6.3.1.2). Catalysed by glutamine synthetase: glnA (I6H43_09790), I6H43_11380.
Pseudaminic acid <=> CMP-pseudaminic acid. Pseudaminic acid + CTP <=> CMP-pseudaminic acid + Diphosphate (R09843, EC 2.7.7.81). Catalysed by pseudaminic acid cytidylyltransferase: pseF (I6H43_02535).
(2R)-3-Sulfolactate <=> 3-Sulfopyruvate. (2R)-3-Sulfolactate + NAD+ <=> 3-Sulfopyruvate + NADH + H+ (R07136, EC 1.1.1.37). Catalysed by malate dehydrogenase: mdh.
3-Oxopropanoate <=> Acetyl-CoA. 3-Oxopropanoate + CoA + NAD+ <=> Acetyl-CoA + CO2 + NADH + H+ (R00705, EC 1.2.1.18, 1.2.1.27). Catalysed by malonate-semialdehyde dehydrogenase (acetylating) / methylmalonate-semialdehyde dehydrogenase: I6H43_09855.
3-Oxopropanoate <=> Acetyl-CoA. 3-Oxopropanoate + CoA + NADP+ <=> Acetyl-CoA + CO2 + NADPH + H+ (R00706, EC 1.2.1.18). Catalysed by malonate-semialdehyde dehydrogenase (acetylating) / methylmalonate-semialdehyde dehydrogenase: I6H43_09855.
O-Phospho-L-homoserine <=> L-Threonine. O-Phospho-L-homoserine + H2O <=> L-Threonine + Orthophosphate (R01466, EC 4.2.3.1). Catalysed by threonine synthase: thrC (I6H43_03900), I6H43_07960.
Reduced FMN <=> FMN. Reduced FMN + NAD+ <=> FMN + NADH + H+ (R05705, EC 1.5.1.41). Catalysed by NAD(P)H-flavin reductase: fre (I6H43_10340).
(GalNAc)2 (GlcA)1 (S)1 <=> DWA-2. G13043 + H2O <=> DWA-2 + N-Acetylgalactosamine (R07824, EC 3.2.1.35). Catalysed by hyaluronoglucosaminidase: I6H43_03605.
1-Dephospho-KDO2-lipid A <=> 1-PEtN-KDO2-lipid A. Phosphatidylethanolamine + 1-Dephospho-KDO2-lipid A <=> Diacylglycerol + 1-PEtN-KDO2-lipid A (R12202, EC 2.7.8.43). Catalysed by lipid A ethanolaminephosphotransferase: I6H43_03415, I6H43_19925.
L-Serine <=> Pyruvate. L-Serine <=> Pyruvate + Ammonia (R00220, EC 4.3.1.17, 4.3.1.19). Catalysed by L-serine dehydratase: I6H43_20960, I6H43_20965; threonine dehydratase: ilvA, tdcB.
8-Amino-7-(carboxyamino)nonanoate <=> Dethiobiotin. 8-Amino-7-(carboxyamino)nonanoate + ATP <=> Dethiobiotin + ADP + Orthophosphate (R12934, EC 6.3.3.3). Catalysed by dethiobiotin synthetase: bioD.
GDP-4-dehydro-6-deoxy-D-mannose <=> GDP-4-amino-4,6-dideoxy-alpha-D-mannose. GDP-4-amino-4,6-dideoxy-alpha-D-mannose + 2-Oxoglutarate <=> GDP-4-dehydro-6-deoxy-D-mannose + L-Glutamate (R10460, EC 2.6.1.102). Catalysed by perosamine synthetase: I6H43_02450.
1D-myo-Inositol 3-phosphate <=> myo-Inositol. 1D-myo-Inositol 3-phosphate + H2O <=> myo-Inositol + Orthophosphate (R01187, EC 3.1.3.25). Catalysed by myo-inositol-1(or 4)-monophosphatase: suhB (I6H43_02360).
(S)-Malate <=> Pyruvate + CO2. (S)-Malate + NADP+ <=> Pyruvate + CO2 + NADPH + H+ (R00216, EC 1.1.1.40). Catalysed by malate dehydrogenase (oxaloacetate-decarboxylating)(NADP+): I6H43_11500.
2-Oxo-2,3-dihydrofuran-5-acetate <=> 3-Oxoadipate. 2-Oxo-2,3-dihydrofuran-5-acetate + H2O <=> 3-Oxoadipate (R02991, EC 3.1.1.24). Catalysed by 3-oxoadipate enol-lactonase: I6H43_17995.
sn-Glycerol 3-phosphate <=> 1-Acyl-sn-glycerol 3-phosphate. sn-Glycerol 3-phosphate + Acyl-CoA <=> 1-Acyl-sn-glycerol 3-phosphate + CoA (R00851, EC 2.3.1.15). Catalysed by glycerol-3-phosphate O-acyltransferase: plsB (I6H43_09045).
1-Acyl-sn-glycerol 3-phosphate <=> Phosphatidate. Phosphatidate + CoA <=> 1-Acyl-sn-glycerol 3-phosphate + Acyl-CoA (R02241, EC 2.3.1.51). Catalysed by 1-acyl-sn-glycerol-3-phosphate acyltransferase: I6H43_13635.
1,2-Diacyl-sn-glycerol <=> Triacylglycerol. Triacylglycerol + CoA <=> 1,2-Diacyl-sn-glycerol + Acyl-CoA (R02251, EC 2.3.1.20). Catalysed by wax synthase / diacylglycerol O-acyltransferase: I6H43_00145.
(S)-1-Pyrroline-5-carboxylate <=> L-Proline. L-Proline + NAD+ <=> (S)-1-Pyrroline-5-carboxylate + NADH + H+ (R01248, EC 1.5.1.2). Catalysed by pyrroline-5-carboxylate reductase: I6H43_07755.
3-(Methylthio)propanoate <=> 3-(Methylthio)propanoyl-CoA. ATP + 3-(Methylthio)propanoate + CoA <=> AMP + Diphosphate + 3-(Methylthio)propanoyl-CoA (R10820, EC 6.2.1.44). Catalysed by 3-(methylthio)propionyl---CoA ligase: I6H43_21160.
Prephenate <=> 3-(4-Hydroxyphenyl)pyruvate. Prephenate + NAD+ <=> 3-(4-Hydroxyphenyl)pyruvate + CO2 + NADH + H+ (R01728, EC 1.3.1.12). Catalysed by chorismate mutase / prephenate dehydrogenase: tyrA.
Prephenate <=> L-Arogenate. Oxaloacetate + L-Arogenate <=> L-Aspartate + Prephenate (R01731, EC 2.6.1.57). Catalysed by aromatic-amino-acid transaminase: I6H43_07880.
L-Ornithine <=> D-Ornithine (R00672, EC 5.1.1.10). Catalysed by amino-acid racemase: I6H43_14575; amino-acid racemase: alr.
L-Arogenate <=> L-Phenylalanine. L-Arogenate <=> L-Phenylalanine + H2O + CO2 (R00691, EC 4.2.1.51). Catalysed by chorismate mutase / prephenate dehydratase: pheA.
N-Acetyl-D-glucosamine <=> N-Acetyl-D-glucosamine 6-phosphate. ATP + N-Acetyl-D-glucosamine <=> ADP + N-Acetyl-D-glucosamine 6-phosphate (R01201, EC 2.7.1.59). Catalysed by N-acetylglucosamine kinase: I6H43_04645.
L-Ornithine <=> Putrescine. L-Ornithine <=> Putrescine + CO2 (R00670, EC 4.1.1.17). Catalysed by ornithine decarboxylase: I6H43_04600.
UDP-glucuronate <=> UDP-D-galacturonate (R01385, EC 5.1.3.6). Catalysed by UDP-glucuronate 4-epimerase: I6H43_06235.
UDP-alpha-D-galactose <=> UDP-alpha-D-galactofuranose (R00505, EC 5.4.99.9). Catalysed by UDP-galactopyranose mutase: glf (I6H43_02495).
Hexadecanoic acid <=> Palmitoyl-CoA. ATP + Hexadecanoic acid + CoA <=> AMP + Palmitoyl-CoA + Diphosphate (R01280, EC 6.2.1.3). Catalysed by long-chain-fatty-acid---CoA ligase: I6H43_01555, I6H43_07310, fadD (I6H43_21235).
